LF_bin_27_pep (JianfengLiu1/Biohydrogen_GEMs_iMeta): Transport, Outer Membrane
Organism: an organism or community that the file does not name
10 reactions.
The model file names no subsystems; reactions are grouped by the subsystem or pathway that their identifiers have in BiGG, VMH, KEGG or MetaCyc, so a group may be only a fragment of its pathway.

- 2-Dehydro-D-gluconate [extracellular space] ⇌ 2-Dehydro-D-gluconate [periplasm]. Ketogluconate transport via diffusion  extracellular to periplasm, no gene assigned.
- Beta alanylL alanine [extracellular space] ⇌ Beta alanylL alanine [periplasm]. Beta alanyl L alanine transport via diffusion  extracellular to periplasm, no gene assigned.
- Beta alanyl beta alanine [extracellular space] ⇌ Beta alanyl beta alanine [periplasm]. Beta alanyl beta alanine transport via diffusion  extracellular to periplasm, no gene assigned.
- Beta alanylL glycine [extracellular space] ⇌ Beta alanylL glycine [periplasm]. Beta alanyl L glycine transport via diffusion  extracellular to periplasm, no gene assigned.
- Beta alanylL leucine [extracellular space] ⇌ Beta alanylL leucine [periplasm]. L Histidinylglycine transport via diffusion  extracellular to periplasm, no gene assigned.
- Beta Alaninamide [extracellular space] ⇌ Beta Alaninamide [periplasm]. Beta Alaninamide transport via diffusion  extracellular to periplasm, no gene assigned.
- L-Carnosine [extracellular space] ⇌ L-Carnosine [periplasm]. L Carnosine transport via diffusion  extracellular to periplasm, no gene assigned.
- Carbon monoxide [extracellular space] ⇌ Carbon monoxide [periplasm]. Co transport via diffusion (extracellular to periplasm), spontaneous (no gene).
- Nitrogen [extracellular space] ⇌ Nitrogen [periplasm]. Nitrogen exchange, diffusion (extra-organism to periplasm), no gene assigned.
- Oxalate [extracellular space] ⇌ Oxalate [periplasm]. Oxalate:Formate antiporter (extracellular to periplasm), no gene assigned.